Benzoate degradation in Saccharomonospora viridis (strain ATCC 15386 / DSM 43017 / JCM 3036 / NBRC 12207 / P101)
Subsystem of Path2Models BMID000000140287, a genome-scale metabolic model of Saccharomonospora viridis (strain ATCC 15386 / DSM 43017 / JCM 3036 / NBRC 12207 / P101). It holds 22 reactions and 57 genes.
The model assigns no subsystems; reactions are grouped by the KEGG pathway of their KEGG reaction, so a group may be only a fragment of its pathway. Arrows are two-way because the pipeline did not curate directions.

- H2O + crotonoyl-CoA(4-) ⇌ (S)-3-hydroxybutanoyl-CoA(4-) in the intracellular. (S)-3-Hydroxybutanoyl-CoA hydro-lyase (EC 4.2.1.-, 4.2.1.116, 4.2.1.17, 4.2.1.55), encoded by Svir_22630 or Svir_28460 or Svir_30240 or Svir_32890 or MetaCyc_GHAV_637_MONOMER or MetaCyc_GHAV_1275_MONOMER or MetaCyc_GHAV_1509_MONOMER or MetaCyc_GHAV_1641_MONOMER or MetaCyc_GHAV_1775_MONOMER or MetaCyc_GHAV_1790_MONOMER or MetaCyc_GHAV_2250_MONOMER or MetaCyc_GHAV_2352_MONOMER or MetaCyc_GHAV_2641_MONOMER or MetaCyc_GHAV_2811_MONOMER or MetaCyc_GHAV_2932_MONOMER or MetaCyc_GHAV_3276_MONOMER or MetaCyc_GHAV_3304_MONOMER.
- H(+) + acetoacetyl-CoA(4-) + NADPH ⇌ (S)-3-hydroxybutanoyl-CoA(4-) + NADP(+) in the intracellular. (S)-3-Hydroxybutanoyl-CoA:NADP+ oxidoreductase (EC 1.1.1.157, 1.1.1.35), encoded by Svir_16250 or Svir_26550 or Svir_28730 or Svir_28750 or Svir_30240.
- H2O + 3,4-dihydroxybenzoate + NADP(+) ⇌ H(+) + 4-hydroxybenzoate + dioxygen + NADPH in the intracellular. 4-hydroxybenzoate,NADPH:oxygen oxidoreductase (3-hydroxylating) (EC 1.14.13.2, 1.14.13.33), encoded by Svir_26690 or MetaCyc_GHAV_2656_MONOMER.
- H2O + 3,4-dihydroxybenzoate + NAD(+) ⇌ H(+) + NADH(2-) + 4-hydroxybenzoate + dioxygen in the intracellular. 4-hydroxybenzoate,NADH:oxygen oxidoreductase (3-hydroxylating) (EC 1.14.13.33), encoded by Svir_26690.
- H(+) + NADH(2-) + benzene + dioxygen ⇌ cis-1,2-dihydrobenzene-1,2-diol + NAD(+) in the intracellular. benzene,NADH:oxygene 1,2-oxidoreductase (EC 1.14.12.3), encoded by Svir_18750.
- H(+) + NADH(2-) + acetyl-CoA(4-) ⇌ CoA + acetaldehyde + NAD(+) in the intracellular. acetaldehyde:NAD+ oxidoreductase (CoA-acetylating) (EC 1.2.1.10), encoded by MetaCyc_GHAV_2641_MONOMER.
- 2-Hydroxymuconate semialdehyde + H2O + NAD(+) ⇌ H(+) + NADH(2-) + (3E)-2-oxohex-3-enedioate in the intracellular. 2-Hydroxymuconate semialdehyde:NAD+ 6-oxidoreductase (EC 1.2.1.-, 1.2.1.32, 1.2.1.85), encoded by MetaCyc_GHAV_3157_MONOMER.
- H(+) + (3E)-2-oxohex-3-enedioate ⇌ CO(2) + 2-Hydroxy-2,4-pentadienoate in the intracellular. 4-Oxalocrotonate carboxy-lyase (EC 4.1.1.77), no gene assigned.
- H2O + 2-Hydroxy-2,4-pentadienoate ⇌ 4-hydroxy-2-oxopentanoate in the intracellular. R02601 (EC 4.2.1.-, 4.2.1.80), encoded by MetaCyc_GHAV_898_MONOMER or MetaCyc_GHAV_2056_MONOMER.
- H(+) + 2-(carboxylatomethyl)-5-oxo-2,5-dihydro-2-furoate(2-) ⇌ CO(2) + 5-oxo-4,5-dihydro-2-furylacetate in the intracellular. 4-Carboxymuconolactone carboxy-lyase (EC 4.1.1.44), encoded by Svir_13050 or MetaCyc_GHAV_1303_MONOMER.
- H2O + 5-oxo-4,5-dihydro-2-furylacetate ⇌ H(+) + 3-oxoadipate in the intracellular. 4-carboxymethylbut-3-en-4-olide enol-lactonohydrolase (EC 3.1.1.24), encoded by Svir_13040 or MetaCyc_GHAV_1302_MONOMER.
- 5-oxo-2,5-dihydro-2-furylacetate ⇌ 5-oxo-4,5-dihydro-2-furylacetate in the intracellular. 5-oxo-2,5-dihydrofuran-2-acetate delta3-delat2-isomerase (EC 5.3.3.4), encoded by Svir_19210 or Svir_38380 or MetaCyc_GHAV_3822_MONOMER or MetaCyc_GHAV_1911_MONOMER.
- 2 H(+) + 3-carboxy-cis,cis-muconate(3-) ⇌ 3,4-dihydroxybenzoate + dioxygen in the intracellular. Protocatechuate:oxygen 3,4-oxidoreductase (decyclizing) (EC 1.13.11.3), encoded by Svir_13010 or Svir_13020 or MetaCyc_GHAV_1299_MONOMER or MetaCyc_GHAV_1300_MONOMER.
- H(+) + 4-Carboxy-2-hydroxymuconate semialdehyde ⇌ 3,4-dihydroxybenzoate + dioxygen in the intracellular. Protocatechuate:oxygen 4,5-oxidoreductase (decyclizing) (EC 1.13.11.8), encoded by Svir_38360 or Svir_38370 or MetaCyc_GHAV_3820_MONOMER or MetaCyc_GHAV_3821_MONOMER.
- 2 H(+) + cis,cis-muconate ⇌ catechol + dioxygen in the intracellular. Catechol:oxygen 1,2-oxidoreductase(decyclizing) (EC 1.13.11.1), encoded by Svir_19220 or MetaCyc_GHAV_1912_MONOMER.
- CoA + acetoacetyl-CoA(4-) ⇌ 2 acetyl-CoA(4-) in the intracellular. Acetyl-CoA:acetyl-CoA C-acetyltransferase (EC 2.3.1.16, 2.3.1.9), encoded by Svir_18000 or Svir_18950 or Svir_20230 or Svir_28550 or Svir_30250 or Svir_31900 or Svir_38960.
- (1E)-4-oxobut-1-ene-1,2,4-tricarboxylate + H2O ⇌ 2-hydroxy-4-oxobutane-1,2,4-tricarboxylate in the intracellular. R04399 (EC 4.2.1.-, 4.2.1.83), encoded by Svir_38410.
- pyruvate + oxaloacetate ⇌ 2-hydroxy-4-oxobutane-1,2,4-tricarboxylate in the intracellular. 4-carboxy-4-hydroxy-2-oxoadipate oxaloacetate-lyase (pyruvate-forming) (EC 4.1.3.17, 4.1.3.-), encoded by Svir_38400 or MetaCyc_GHAV_3824_MONOMER.
- 2 pyruvate ⇌ 4-hydroxy-4-methyl-2-oxoglutarate(2-) in the intracellular. 4-hydroxy-4-methyl-2-oxoglutarate pyruvate-lyase (pyruvate-forming) (EC 4.1.3.17), encoded by Svir_38400 or MetaCyc_GHAV_3824_MONOMER.
- H(+) + 3-carboxy-cis,cis-muconate(3-) ⇌ 2-(carboxylatomethyl)-5-oxo-2,5-dihydro-2-furoate(2-) in the intracellular. 2-Carboxy-2,5-dihydro-5-oxofuran-2-acetate lyase (decyclizing) (EC 5.5.1.2), encoded by Svir_13030 or MetaCyc_GHAV_1301_MONOMER.
- H(+) + cis,cis-muconate ⇌ 5-oxo-2,5-dihydro-2-furylacetate in the intracellular. 2,5-Dihydro-5-oxofuran-2-acetate lyase (decyclizing) (EC 5.5.1.1), no gene assigned.
- 4-carboxy-2-hydroxymuconate semialdehyde hemiacetal ⇌ 4-Carboxy-2-hydroxymuconate semialdehyde in the intracellular. 2-Hydroxy-2-hydropyrone-4,6-dicarboxylate lyase (decyclizing) (EC 5.5.1.1), no gene assigned.

Genes: Svir_22630, Svir_28460, Svir_30240, Svir_32890, MetaCyc_GHAV_637_MONOMER, MetaCyc_GHAV_1275_MONOMER, MetaCyc_GHAV_1509_MONOMER, MetaCyc_GHAV_1641_MONOMER, MetaCyc_GHAV_1775_MONOMER, MetaCyc_GHAV_1790_MONOMER, MetaCyc_GHAV_2250_MONOMER, MetaCyc_GHAV_2352_MONOMER, MetaCyc_GHAV_2641_MONOMER, MetaCyc_GHAV_2811_MONOMER, MetaCyc_GHAV_2932_MONOMER, MetaCyc_GHAV_3276_MONOMER, MetaCyc_GHAV_3304_MONOMER, Svir_18000, Svir_18950, Svir_20230, Svir_28550, Svir_30250, Svir_31900, Svir_38960, Svir_18750, Svir_26690, MetaCyc_GHAV_2656_MONOMER, Svir_13010, Svir_13020, MetaCyc_GHAV_1299_MONOMER, MetaCyc_GHAV_1300_MONOMER, Svir_38360, Svir_38370, MetaCyc_GHAV_3820_MONOMER, MetaCyc_GHAV_3821_MONOMER, Svir_38410, Svir_38400, MetaCyc_GHAV_3824_MONOMER, Svir_13030, MetaCyc_GHAV_1301_MONOMER, Svir_13050, MetaCyc_GHAV_1303_MONOMER, Svir_16250, Svir_26550, Svir_28730, Svir_28750, Svir_13040, MetaCyc_GHAV_1302_MONOMER, Svir_19210, Svir_38380, MetaCyc_GHAV_3822_MONOMER, MetaCyc_GHAV_1911_MONOMER, Svir_19220, MetaCyc_GHAV_1912_MONOMER, MetaCyc_GHAV_3157_MONOMER, MetaCyc_GHAV_898_MONOMER, MetaCyc_GHAV_2056_MONOMER